Nitrogen metabolism in Hyperthermus butylicus (strain DSM 5456 / JCM 9403)
Subsystem of Path2Models BMID000000140823, a genome-scale metabolic model of Hyperthermus butylicus (strain DSM 5456 / JCM 9403). It holds 7 reactions and 8 genes.
The model assigns no subsystems; reactions are grouped by the KEGG pathway of their KEGG reaction, so a group may be only a fragment of its pathway. Arrows are two-way because the pipeline did not curate directions.

reaction | equation | compartment | EC | gene rule | PMID
L-Glutamate:ammonia ligase (ADP-forming) | H(+) + L-glutamine zwitterion + ADP + phosphate <-> NH4(+) + ATP + L-glutamate | intracellular | 6.3.1.2 | glnA or MetaCyc_GC56_1195_MONOMER | -
L-Glutamate:NADP+ oxidoreductase (transaminating) | H(+) + 2-oxoglutarate + L-glutamine zwitterion + NADPH <-> NADP(+) + 2 L-glutamate | intracellular | 1.4.1.13 | HBUT_RS02580 or HBUT_RS04530 or HBUT_RS05450 or MetaCyc_GC56_495_MONOMER | -
L-glutamate:NAD+ oxidoreductase (transaminating) | H(+) + NADH(2-) + 2-oxoglutarate + L-glutamine zwitterion <-> NAD(+) + 2 L-glutamate | intracellular | 1.4.1.14 | HBUT_RS02580 or HBUT_RS04530 or HBUT_RS05450 | -
L-glutamate:NAD+ oxidoreductase (deaminating) | H2O + NAD(+) + L-glutamate <-> H(+) + NADH(2-) + NH4(+) + 2-oxoglutarate | intracellular | 1.4.1.2, 1.4.1.3, 1.4.1.4 | HBUT_RS04530 or HBUT_RS02580 or HBUT_RS05450 | -
L-Glutamate:NADP+ oxidoreductase (deaminating) | H2O + NADP(+) + L-glutamate <-> H(+) + NH4(+) + 2-oxoglutarate + NADPH | intracellular | 1.4.1.13, 1.4.1.2, 1.4.1.3, 1.4.1.4 | HBUT_RS04530 or HBUT_RS02580 or HBUT_RS05450 or MetaCyc_GC56_495_MONOMER or MetaCyc_GC56_861_MONOMER | -
Carbon-dioxide:ammonia ligase (ADP-forming,carbamate-phosphorylating) | 3 H(+) + carbamoyl phosphate(2-) + 2 ADP + phosphate <-> CO(2) + NH4(+) + H2O + 2 ATP | intracellular | 6.3.4.16 | arcC | -
ATP:carbamate phosphotransferase | ATP + carbamate <-> carbamoyl phosphate(2-) + ADP | intracellular | 2.7.2.2, 6.3.4.16 | arcC | -